EMBL GEMs Holdemania massiliensis AP2: Nucleotide Salvage Pathway
Organism: Holdemania massiliensis AP2
73 reactions and 54 genes.
The model file names no subsystems; reactions are grouped by the subsystem or pathway that their identifiers have in BiGG, VMH, KEGG or MetaCyc, so a group may be only a fragment of its pathway.

- Adenosine + H+ + H2O -> Inosine + Ammonium in the cytosol. Adenosine deaminase (EC 3.5.4.4), encoded by ACGHUN_RS11300 or WP_081587834.1.
- H2O + Inosine -> Hypoxanthine + D-Ribose in the cytosol. Inosine hydrolase (EC 3.2.2.8), encoded by WP_020225400.1.
- Hypoxanthine + 5-Phospho-alpha-D-ribose 1-diphosphate -> IMP + Diphosphate in the cytosol. Hypoxanthine phosphoribosyltransferase (Hypoxanthine) (EC 2.4.2.8), encoded by WP_020225003.1.
- Inosine + Phosphate <-> Hypoxanthine + Alpha-D-Ribose 1-phosphate in the cytosol. Purine-nucleoside phosphorylase (Inosine) (EC 2.4.2.15), encoded by deoD.
- Deoxyinosine + Phosphate <-> 2-Deoxy-D-ribose 1-phosphate + Hypoxanthine in the cytosol. Purine-nucleoside phosphorylase (Deoxyinosine) (EC 2.4.2.4), encoded by deoD.
- Deoxyuridine + Phosphate <-> 2-Deoxy-D-ribose 1-phosphate + Uracil in the cytosol. Deoxyuridine phosphorylase (EC 2.4.2.4), encoded by deoD.
- Deoxyadenosine + Phosphate <-> 2-Deoxy-D-ribose 1-phosphate + Adenine in the cytosol. Purine-nucleoside phosphorylase (Deoxyadenosine) (EC 2.4.2.1), encoded by deoD.
- Deoxyguanosine + Phosphate <-> 2-Deoxy-D-ribose 1-phosphate + Guanine in the cytosol. Purine-nucleoside phosphorylase (Deoxyguanosine) (EC 2.4.2.4), encoded by deoD.
- Guanine + 5-Phospho-alpha-D-ribose 1-diphosphate -> GMP + Diphosphate in the cytosol. Guanine phosphoribosyltransferase (EC 2.4.2.8), encoded by WP_020223042.1 or WP_020225003.1.
- ATP + GMP <-> ADP + GDP in the cytosol. Guanylate kinase (GMP:ATP) (EC 2.7.4.8), encoded by gmk or WP_020225321.1.
- Guanosine + Phosphate <-> Guanine + Alpha-D-Ribose 1-phosphate in the cytosol. Purine-nucleoside phosphorylase (Guanosine) (EC 2.4.2.15), encoded by deoD.
- Adenosine + Phosphate <-> Adenine + Alpha-D-Ribose 1-phosphate in the cytosol. Purine-nucleoside phosphorylase (Adenosine) (EC 2.4.2.1), encoded by deoD.
- Adenine + H+ + H2O -> Hypoxanthine + Ammonium in the cytosol. Adenine deaminase (EC 3.5.4.2), encoded by WP_020224080.1 or WP_020224428.1 or WP_020224692.1.
- Adenine + 5-Phospho-alpha-D-ribose 1-diphosphate -> AMP + Diphosphate in the cytosol. Adenine phosphoribosyltransferase (EC 2.4.2.8), encoded by WP_020223042.1.
- Phosphate + Xanthosine <-> Alpha-D-Ribose 1-phosphate + Xanthine in the cytosol. Purine-nucleoside phosphorylase (Xanthosine) (EC 2.4.2.1), encoded by deoD.
- Phosphate + Uridine <-> Alpha-D-Ribose 1-phosphate + Uracil in the cytosol. Pyrimidine-nucleoside phosphorylase (uracil) (EC 2.4.2.3), encoded by WP_040451238.1.
- 5,6-dihydrouracil + NAD+ <-> H+ + NADH + Uracil in the cytosol. Dihydrouracil dehydrogenase (NAD) (EC 1.3.1.1), no gene assigned.
- 5-Phospho-alpha-D-ribose 1-diphosphate + Uracil -> Diphosphate + UMP in the cytosol. Uracil phosphoribosyltransferase (EC 2.4.2.9), encoded by WP_020223853.1 or upp.
- H2O + UMP -> Phosphate + Uridine in the cytosol. 5'-nucleotidase (UMP) (EC 3.1.3.5), encoded by WP_020223299.1.
- ATP + Uridine -> ADP + H+ + UMP in the cytosol. Uridine kinase  ATPUridine (EC 2.7.1.48), encoded by udk or WP_020225613.1.
- ATP + UMP <-> ADP + UDP in the cytosol. UMP kinase (EC 2.7.4.4), encoded by cmk or WP_081587763.1.
- GTP + Uridine -> GDP + H+ + UMP in the cytosol. Uridine kinase (GTP:Uridine) (EC 2.7.1.48), encoded by udk or WP_020225613.1.
- AMP + ATP <-> 2 ADP in the cytosol. Adenylate kinase (EC 2.7.4.3), encoded by ACGHUN_RS16995.
- AMP + GTP <-> ADP + GDP in the cytosol. Adentylate kinase (GTP) (EC 2.7.4.4), encoded by ACGHUN_RS16995.
- ATP -> CAMP + Diphosphate in the cytosol. Adenylate cyclase (EC 4.6.1.1), no gene assigned.
- CAMP + H2O -> AMP + H+ in the cytosol. 3',5'-cyclic-nucleotide phosphodiesterase (EC 3.1.4.53), encoded by WP_020225410.1 or WP_020225755.1.
- Adenosine + ATP -> ADP + AMP + H+ in the cytosol. Adenosine kinase (EC 2.7.1.74), encoded by ACGHUN_RS16995.
- ADPribose + H2O -> AMP + 2 H+ + Alpha-D-Ribose 5-phosphate in the cytosol. ADPribose diphosphatase (EC 3.6.1.13), encoded by ACGHUN_RS10630 or WP_081587958.1.
- ATP + H+ + H2O -> ITP + Ammonium in the cytosol. ATP amine hydrolysis (spontaneous) (EC 3.5.4.18), spontaneous (no gene).
- AMP + ITP <-> ADP + IDP in the cytosol. Adentylate kinase (ITP), encoded by ACGHUN_RS16995.
- H2O + ITP -> H+ + IDP + Phosphate in the cytosol. Nucleoside-triphosphatase (ITP) (EC 3.6.1.5), encoded by rsgA.
- H2O + ITP -> H+ + IMP + Diphosphate in the cytosol. Nucleoside triphosphate pyrophosphorylase (itp) (EC 3.6.1.8), encoded by WP_020223477.1.
- Cytidine + H+ + H2O -> Ammonium + Uridine in the cytosol. Cytidine deaminase (EC 3.5.4.5), encoded by cdd.
- ATP + Cytidine -> ADP + CMP + H+ in the cytosol. ATP:cytidine 5'-phosphotransferase (EC 2.7.1.48), encoded by udk.
- Cytidine + GTP -> CMP + GDP + H+ in the cytosol. Cytidine kinase (GTP) (EC 2.7.1.48), encoded by udk or WP_020225613.1.
- ATP + CMP <-> ADP + CDP in the cytosol. Cytidylate kinase (CMP) (EC 2.7.4.25), encoded by cmk.
- CDP + Reduced thioredoxin -> DCDP + H2O + Oxidized thioredoxin in the cytosol. Ribonucleoside-diphosphate reductase (CDP) (EC 1.17.4.1), encoded by ACGHUN_RS11800 or trxA or WP_081587919.1 or (ACGHUN_RS00130 and WP_020226186.1).
- ATP + DCMP <-> ADP + DCDP in the cytosol. Cytidylate kinase (dCMP) (EC 2.7.4.25), encoded by cmk.
- Deoxyadenosine + H+ + H2O -> Deoxyinosine + Ammonium in the cytosol. Deoxyadenosine deaminase (EC 3.5.4.4), encoded by ACGHUN_RS11300 or WP_081587834.1.
- ATP + DAMP <-> ADP + DADP in the cytosol. Deoxyadenylate kinase (EC 2.7.4.3), encoded by WP_020225348.1 or ACGHUN_RS16995.
- Deoxycytidine + H+ + H2O -> Deoxyuridine + Ammonium in the cytosol. Deoxycytidine deaminase (EC 3.5.4.5), encoded by cdd.
- ATP + Deoxyuridine -> ADP + DUMP + H+ in the cytosol. Deoxyuridine kinase (ATP:Deoxyuridine) (EC 2.7.1.21), encoded by ACGHUN_RS02060.
- DUMP + H2O -> Deoxyuridine + Phosphate in the cytosol. 5'-nucleotidase (dUMP) (EC 3.1.3.89), encoded by WP_020223299.1.
- DUMP + 5,10-Methylenetetrahydrofolate -> 7,8-Dihydrofolate + DTMP in the cytosol. Thymidylate synthase (EC 2.1.1.45), encoded by WP_020223358.1.
- ATP + DTMP <-> ADP + DTDP in the cytosol. DTMP kinase (EC 2.7.4.9), encoded by tmk.
- ATP + DTDP <-> ADP + DTTP in the cytosol. Nucleoside-diphosphate kinase (ATP:dTDP) (EC 2.7.4.6), no gene assigned.
- DTMP + H2O -> Phosphate + Thymidine in the cytosol. 5'-nucleotidase (dTMP) (EC 3.1.3.89), encoded by WP_020223299.1.
- ATP + Thymidine -> ADP + DTMP + H+ in the cytosol. Thymidine kinase (ATP:thymidine) (EC 2.7.1.21), encoded by ACGHUN_RS02060.
- ATP + DUMP <-> ADP + DUDP in the cytosol. Uridylate kinase (dUMP) (EC 2.7.4.9), encoded by cmk or tmk or WP_081587763.1.
- 2 GTP -> 2 Diphosphate + Cyclic diguanosine monophosphate in the cytosol. Diguanylate cyclase, encoded by WP_020223764.1 or WP_020224100.1 or WP_020224150.1 or WP_020224626.1 or WP_020224659.1 or WP_020224815.1 or WP_020224888.1 or WP_020225294.1 or WP_020225447.1 or WP_020225460.1 or WP_020225995.1.
- GTP + H+ + H2O -> Ammonium + XTP in the cytosol. GTP amine hydrolysis (spontaneous), spontaneous (no gene).
- H2O + XTP -> H+ + Diphosphate + Xanthosine 5'-phosphate in the cytosol. Nucleoside triphosphate pyrophosphorylase (xtp) (EC 3.6.1.66), encoded by WP_020223477.1.
- H2O + 5-Phosphoguanylyl(3->5)guanosine -> 2 GMP + H+ in the cytosol. Linear diguanylate phosphodiesterase, no gene assigned.
- ATP + UDP <-> ADP + UTP in the cytosol. Nucleoside-diphosphate kinase (ATP:UDP) (EC 2.7.4.6), no gene assigned.
- Reduced thioredoxin + UTP -> DUTP + H2O + Oxidized thioredoxin in the cytosol. Ribonucleoside triphosphate reductase  UTP (EC 1.17.4.2), encoded by WP_020224272.1 or ACGHUN_RS05935.
- DUTP + H2O -> DUMP + H+ + Diphosphate in the cytosol. DUTP diphosphatase (EC 3.6.1.23), encoded by WP_020224301.1.
- ATP + H+ + Nicotinate D-ribonucleotide <-> Deamino-NAD+ + Diphosphate in the cytosol. Nicotinate-nucleotide adenylyltransferase (EC 2.7.7.18), encoded by WP_020223064.1.
- GTP + H2O -> GDP + H+ + Phosphate in the cytosol. Nucleoside-triphosphatase (GTP) (EC 3.6.5.6), encoded by rsgA.
- CTP + H2O -> CDP + H+ + Phosphate in the cytosol. Nucleoside-triphosphatase (CTP) (EC 3.6.1.5), encoded by rsgA.
- GTP + H2O -> GMP + H+ + Diphosphate in the cytosol. Nucleoside triphosphate pyrophosphorylase (gtp) (EC 3.6.1.8), encoded by WP_020224206.1.
- CTP + H2O -> CMP + H+ + Diphosphate in the cytosol. Nucleoside triphosphate pyrophosphorylase (ctp) (EC 3.6.1.8), encoded by ACGHUN_RS10630 or WP_020223778.1.
- ADP + Reduced thioredoxin -> DADP + H2O + Oxidized thioredoxin in the cytosol. Ribonucleoside-diphosphate reductase (ADP) (EC 1.17.4.1), encoded by ACGHUN_RS11800 or trxA or WP_081587919.1 or (ACGHUN_RS00130 and WP_020226186.1).
- GDP + Reduced thioredoxin -> DGDP + H2O + Oxidized thioredoxin in the cytosol. Ribonucleoside-diphosphate reductase (GDP) (EC 1.17.4.1), encoded by ACGHUN_RS11800 or trxA or WP_081587919.1 or (ACGHUN_RS00130 and WP_020226186.1).
- ATP + DGMP <-> ADP + DGDP in the cytosol. Deoxyguanylate kinase (dGMP:ATP) (EC 2.7.4.8), encoded by gmk or WP_020225321.1.
- Reduced thioredoxin + UDP -> DUDP + H2O + Oxidized thioredoxin in the cytosol. Ribonucleoside-diphosphate reductase (UDP) (EC 1.17.4.1), encoded by ACGHUN_RS11800 or trxA or WP_081587919.1 or (ACGHUN_RS00130 and WP_020226186.1).
- ATP + Reduced thioredoxin -> DATP + H2O + Oxidized thioredoxin in the cytosol. Ribonucleoside triphosphate reductase  ATP (EC 1.17.4.2), encoded by WP_020224272.1 or ACGHUN_RS05935.
- GTP + Reduced thioredoxin -> DGTP + H2O + Oxidized thioredoxin in the cytosol. Ribonucleoside triphosphate reductase  GTP (EC 1.17.4.2), encoded by WP_020224272.1 or ACGHUN_RS05935.
- DGTP + H2O -> DGMP + H+ + Diphosphate in the cytosol. Nucleoside triphosphate pyrophosphorylase (dgtp) (EC 3.6.1.19), encoded by WP_020224206.1.
- DGMP + H2O -> Deoxyguanosine + Phosphate in the cytosol. 5'-nucleotidase (dGMP) (EC 3.1.3.89), no gene assigned.
- CTP + Reduced thioredoxin -> DCTP + H2O + Oxidized thioredoxin in the cytosol. Ribonucleoside triphosphate reductase  CTP (EC 1.17.4.2), encoded by WP_020224272.1 or ACGHUN_RS05935.
- DCTP + H+ + H2O -> DUTP + Ammonium in the cytosol. DCTP deaminase (EC 3.5.4.13), encoded by dcd.
- DCTP + H2O -> DCMP + H+ + Diphosphate in the cytosol. Nucleoside triphosphate pyrophosphorylase (dctp) (EC 3.6.1.65), encoded by ACGHUN_RS10630 or WP_020223778.1.
- H2O + Xanthosine -> D-Ribose + Xanthine in the cytosol. Xanthosine hydrolase (EC 3.2.2.1), encoded by WP_020225400.1.

Genes: ACGHUN_RS11300, WP_081587834.1, WP_020224080.1, WP_020224428.1, WP_020224692.1, ACGHUN_RS16995, ACGHUN_RS10630, WP_081587958.1, WP_020223042.1, cdd, udk, WP_020225613.1, cmk, WP_020225348.1, dcd, gmk, WP_020225321.1, WP_020223764.1, WP_020224100.1, WP_020224150.1, WP_020224626.1, WP_020224659.1, WP_020224815.1, WP_020224888.1, WP_020225294.1, WP_020225447.1, WP_020225460.1, WP_020225995.1, tmk, ACGHUN_RS02060, deoD, WP_020224301.1, WP_020225003.1, WP_020225400.1, WP_020223064.1, WP_020223299.1, rsgA, WP_020224206.1, WP_020223477.1, WP_020223778.1, WP_020225410.1, WP_020225755.1, WP_040451238.1, ACGHUN_RS11800, trxA, WP_081587919.1, ACGHUN_RS00130, WP_020226186.1, WP_020224272.1, ACGHUN_RS05935, WP_020223358.1, WP_081587763.1, WP_020223853.1, upp